Pathway: Lipoic acid metabolism - Ralstonia pickettii 12J
KEGG pathway rpi00785
Organism: Ralstonia pickettii 12J (Prokaryotes > Bacteria > Betaproteobacteria > Ralstonia)
Projected from a reference pathway through KEGG orthologs, so not all of it need apply to this organism.
Class: Metabolism > Metabolism of cofactors and vitamins

Pyruvate oxidation, pyruvate => acetyl-CoA (module M00307, complete in this genome):
1) Pyruvate + Thiamin diphosphate => 2-(alpha-Hydroxyethyl)thiamine diphosphate. Pyruvate + Thiamin diphosphate <=> 2-(alpha-Hydroxyethyl)thiamine diphosphate + CO2 (R00014, EC 1.2.4.1). Catalysed by pyruvate dehydrogenase E1 component subunit alpha: Rpic_4645; pyruvate dehydrogenase E1 component subunit beta: Rpic_4646; pyruvate dehydrogenase E1 component: Rpic_1947.
2) 2-(alpha-Hydroxyethyl)thiamine diphosphate + Enzyme N6-(lipoyl)lysine <=> [Dihydrolipoyllysine-residue acetyltransferase] S-acetyldihydrolipoyllysine + Thiamin diphosphate (R03270, EC 1.2.4.1). Catalysed by pyruvate dehydrogenase E1 component subunit alpha: Rpic_4645; pyruvate dehydrogenase E1 component subunit beta: Rpic_4646; pyruvate dehydrogenase E1 component: Rpic_1947.
3) [Dihydrolipoyllysine-residue acetyltransferase] S-acetyldihydrolipoyllysine => Acetyl-CoA + Enzyme N6-(dihydrolipoyl)lysine. Acetyl-CoA + Enzyme N6-(dihydrolipoyl)lysine <=> CoA + [Dihydrolipoyllysine-residue acetyltransferase] S-acetyldihydrolipoyllysine (R02569, EC 2.3.1.12). Catalysed by pyruvate dehydrogenase E2 component (dihydrolipoyllysine-residue acetyltransferase): Rpic_1946, Rpic_4647.
- Alternative to steps 1-3: Pyruvate => Acetyl-CoA. Pyruvate + CoA + NAD+ <=> Acetyl-CoA + CO2 + NADH + H+ (R00209, EC 1.2.1.104). Catalysed by pyruvate dehydrogenase E1 component subunit alpha: Rpic_4645; pyruvate dehydrogenase E1 component subunit beta: Rpic_4646; pyruvate dehydrogenase E1 component: Rpic_1947; dihydrolipoyl dehydrogenase: Rpic_1099, Rpic_1944; pyruvate dehydrogenase E2 component (dihydrolipoyllysine-residue acetyltransferase): Rpic_1946, Rpic_4647.
4) Enzyme N6-(dihydrolipoyl)lysine <=> Enzyme N6-(lipoyl)lysine. Enzyme N6-(dihydrolipoyl)lysine + NAD+ <=> Enzyme N6-(lipoyl)lysine + NADH + H+ (R07618, EC 1.8.1.4). Catalysed by dihydrolipoyl dehydrogenase: Rpic_1099, Rpic_1944.

Lipoic acid biosynthesis, plants and bacteria, octanoyl-ACP => dihydrolipoyl-E2/H (module M00881, complete in this genome):
1) Octanoyl-[acp] => [Lipoyl-carrier protein E2]-N6-octanoyl-L-lysine. Octanoyl-[acp] + Lipoyl-carrier protein E2 <=> [Lipoyl-carrier protein E2]-N6-octanoyl-L-lysine + Acyl-carrier protein (R12427, EC 2.3.1.181). Catalysed by lipoyl(octanoyl) transferase: Rpic_0179.
2) [Lipoyl-carrier protein E2]-N6-octanoyl-L-lysine => Enzyme N6-(dihydrolipoyl)lysine. [Lipoyl-carrier protein E2]-N6-octanoyl-L-lysine + [Fe-S] cluster scaffold protein carrying a [4Fe-4S]2+ cluster + 2 S-Adenosyl-L-methionine + 2 Reduced [2Fe-2S] ferredoxin + 8 H+ <=> Enzyme N6-(dihydrolipoyl)lysine + [Fe-S] cluster scaffold protein + 2 Hydrogen sulfide + 4 Fe2+ + 2 L-Methionine + 2 5'-Deoxyadenosine + 2 Oxidized [2Fe-2S] ferredoxin (R12423, EC 2.8.1.8). Catalysed by lipoyl synthase: Rpic_0178.
3) From the substrate of step 1: Octanoyl-[acp] => [Glycine cleavage system H]-N6-octanoyl-L-lysine. Octanoyl-[acp] + Glycine cleavage system H <=> [Glycine cleavage system H]-N6-octanoyl-L-lysine + Acyl-carrier protein (R12428, EC 2.3.1.181). Catalysed by lipoyl(octanoyl) transferase: Rpic_0179.
4) [Glycine cleavage system H]-N6-octanoyl-L-lysine => Dihydrolipoylprotein. [Glycine cleavage system H]-N6-octanoyl-L-lysine + [Fe-S] cluster scaffold protein carrying a [4Fe-4S]2+ cluster + 2 S-Adenosyl-L-methionine + 2 Reduced [2Fe-2S] ferredoxin + 8 H+ <=> Dihydrolipoylprotein + [Fe-S] cluster scaffold protein + 2 Hydrogen sulfide + 4 Fe2+ + 2 L-Methionine + 2 5'-Deoxyadenosine + 2 Oxidized [2Fe-2S] ferredoxin (R12424, EC 2.8.1.8). Catalysed by lipoyl synthase: Rpic_0178.

Glycine cleavage system (module M00621, complete in this genome):
1) Glycine + Lipoylprotein <=> [Protein]-S8-aminomethyldihydrolipoyllysine + CO2 (R03425, EC 1.4.4.2). Catalysed by glycine cleavage system P protein (glycine dehydrogenase): Rpic_3489.
2) [Protein]-S8-aminomethyldihydrolipoyllysine + Tetrahydrofolate <=> Dihydrolipoylprotein + 5,10-Methylenetetrahydrofolate + Ammonia (R04125, EC 2.1.2.10). Catalysed by glycine cleavage system T protein (aminomethyltransferase): Rpic_3487.
3) Dihydrolipoylprotein <=> Lipoylprotein. Dihydrolipoylprotein + NAD+ <=> Lipoylprotein + NADH + H+ (R03815, EC 1.8.1.4). Catalysed by dihydrolipoyl dehydrogenase: Rpic_1099, Rpic_1944.
4) From the substrate of step 2: Glycine + Tetrahydrofolate => Ammonia + 5,10-Methylenetetrahydrofolate. Glycine + Tetrahydrofolate + NAD+ <=> 5,10-Methylenetetrahydrofolate + Ammonia + CO2 + NADH + H+ (R01221, EC 1.4.1.27). Catalysed by glycine cleavage system P protein (glycine dehydrogenase): Rpic_3489; dihydrolipoyl dehydrogenase: Rpic_1099, Rpic_1944; glycine cleavage system T protein (aminomethyltransferase): Rpic_3487; glycine cleavage system H protein: Rpic_3488.

Further reactions:
- 2-Oxoglutarate + Thiamin diphosphate => 3-Carboxy-1-hydroxypropyl-ThPP. 2-Oxoglutarate + Thiamin diphosphate <=> 3-Carboxy-1-hydroxypropyl-ThPP + CO2 (R00621, EC 1.2.4.2). Catalysed by 2-oxoglutarate dehydrogenase E1 component: Rpic_1097.
- 3-Carboxy-1-hydroxypropyl-ThPP + Enzyme N6-(lipoyl)lysine <=> [Dihydrolipoyllysine-residue succinyltransferase] S-succinyldihydrolipoyllysine + Thiamin diphosphate (R03316, EC 1.2.4.2). Catalysed by 2-oxoglutarate dehydrogenase E1 component: Rpic_1097.
- [Dihydrolipoyllysine-residue succinyltransferase] S-glutaryldihydrolipoyllysine => Enzyme N6-(dihydrolipoyl)lysine + Glutaryl-CoA. Glutaryl-CoA + Enzyme N6-(dihydrolipoyl)lysine <=> CoA + [Dihydrolipoyllysine-residue succinyltransferase] S-glutaryldihydrolipoyllysine (R02571, EC 2.3.1.61). Catalysed by 2-oxoglutarate dehydrogenase E2 component (dihydrolipoamide succinyltransferase): Rpic_1098.
- [Dihydrolipoyllysine-residue succinyltransferase] S-succinyldihydrolipoyllysine => Succinyl-CoA + Enzyme N6-(dihydrolipoyl)lysine. Succinyl-CoA + Enzyme N6-(dihydrolipoyl)lysine <=> CoA + [Dihydrolipoyllysine-residue succinyltransferase] S-succinyldihydrolipoyllysine (R02570, EC 2.3.1.61). Catalysed by 2-oxoglutarate dehydrogenase E2 component (dihydrolipoamide succinyltransferase): Rpic_1098.

Modules complete in this genome:
- Glycine cleavage system (M00621)
- Pyruvate oxidation, pyruvate => acetyl-CoA (M00307)
- Lipoic acid biosynthesis, plants and bacteria, octanoyl-ACP => dihydrolipoyl-E2/H (M00881)
